Pathway: Histidine metabolism - Candidatus Palibaumannia cicadellinicola BGSS
KEGG pathway bcib00340
Organism: Candidatus Palibaumannia cicadellinicola BGSS (Prokaryotes > Bacteria > other Gammaproteobacteria > Palibaumannia)
Derived from the reference map by orthology, which does not show that the pathway is active here.
Class: Metabolism > Amino acid metabolism

Histidine biosynthesis, PRPP => histidine (module M00026, complete in this genome)
1) 5-Phospho-alpha-D-ribose 1-diphosphate <=> 1-(5-Phospho-D-ribosyl)-ATP. 1-(5-Phospho-D-ribosyl)-ATP + Diphosphate <=> ATP + 5-Phospho-alpha-D-ribose 1-diphosphate (R01071, EC 2.4.2.17). Catalysed by ATP phosphoribosyltransferase: IM45_906.
2) 1-(5-Phospho-D-ribosyl)-ATP => Phosphoribosyl-AMP. 1-(5-Phospho-D-ribosyl)-ATP + H2O <=> Phosphoribosyl-AMP + Diphosphate (R04035, EC 3.6.1.31). Catalysed by phosphoribosyl-AMP cyclohydrolase / phosphoribosyl-ATP pyrophosphohydrolase: IM45_892.
3) Phosphoribosyl-AMP => 5-(5-Phospho-D-ribosylaminoformimino)-1-(5-phosphoribosyl)-imidazole-4-carboxamide. Phosphoribosyl-AMP + H2O <=> 5-(5-Phospho-D-ribosylaminoformimino)-1-(5-phosphoribosyl)-imidazole-4-carboxamide (R04037, EC 3.5.4.19). Catalysed by phosphoribosyl-AMP cyclohydrolase / phosphoribosyl-ATP pyrophosphohydrolase: IM45_892.
4) 5-(5-Phospho-D-ribosylaminoformimino)-1-(5-phosphoribosyl)-imidazole-4-carboxamide <=> N-(5'-Phospho-D-1'-ribulosylformimino)-5-amino-1-(5''-phospho-D-ribosyl)-4-imidazolecarboxamide (R04640, EC 5.3.1.16). Catalysed by phosphoribosylformimino-5-aminoimidazole carboxamide ribotide isomerase: IM45_894.
5) N-(5'-Phospho-D-1'-ribulosylformimino)-5-amino-1-(5''-phospho-D-ribosyl)-4-imidazolecarboxamide => D-erythro-1-(Imidazol-4-yl)glycerol 3-phosphate. N-(5'-Phospho-D-1'-ribulosylformimino)-5-amino-1-(5''-phospho-D-ribosyl)-4-imidazolecarboxamide + L-Glutamine <=> D-erythro-1-(Imidazol-4-yl)glycerol 3-phosphate + 1-(5'-Phosphoribosyl)-5-amino-4-imidazolecarboxamide + L-Glutamate (R04558, EC 4.3.2.10). Catalysed by imidazole glycerol-phosphate synthase subunit HisF: IM45_893; imidazole glycerol-phosphate synthase subunit HisH: IM45_898.
6) D-erythro-1-(Imidazol-4-yl)glycerol 3-phosphate => 3-(Imidazol-4-yl)-2-oxopropyl phosphate. D-erythro-1-(Imidazol-4-yl)glycerol 3-phosphate <=> 3-(Imidazol-4-yl)-2-oxopropyl phosphate + H2O (R03457, EC 4.2.1.19). Catalysed by imidazoleglycerol-phosphate dehydratase / histidinol-phosphatase: IM45_899.
7) 3-(Imidazol-4-yl)-2-oxopropyl phosphate <=> L-Histidinol phosphate. L-Histidinol phosphate + 2-Oxoglutarate <=> 3-(Imidazol-4-yl)-2-oxopropyl phosphate + L-Glutamate (R03243, EC 2.6.1.9). Catalysed by histidinol-phosphate aminotransferase: IM45_902.
8) L-Histidinol phosphate => L-Histidinol. L-Histidinol phosphate + H2O <=> L-Histidinol + Orthophosphate (R03013, EC 3.1.3.15). Catalysed by imidazoleglycerol-phosphate dehydratase / histidinol-phosphatase: IM45_899.
9) L-Histidinol => L-Histidinal. L-Histidinol + NAD+ <=> L-Histidinal + NADH + H+ (R03012, EC 1.1.1.23). Catalysed by histidinol dehydrogenase: IM45_903.
10) L-Histidinal => L-Histidine. L-Histidinal + H2O + NAD+ <=> L-Histidine + NADH + H+ (R01163, EC 1.1.1.23). Catalysed by histidinol dehydrogenase: IM45_903.

Compounds on the reference map, across all species
L-Glutamate; 2-Oxoglutarate; L-Aspartate; 5-Phospho-alpha-D-ribose 1-diphosphate; L-Histidine; Carnosine; Histamine; N-Formimino-L-glutamate; Urocanate; L-Histidinol; N-Formyl-L-aspartate; N-Formyl-L-glutamate; L-Histidinol phosphate; N(pi)-Methyl-L-histidine; beta-Alanyl-N(pi)-methyl-L-histidine; 3-(Imidazol-4-yl)-2-oxopropyl phosphate; L-Histidinal; 1-(5-Phospho-D-ribosyl)-ATP; Phosphoribosyl-AMP; Imidazole-4-acetate; Imidazol-5-yl-pyruvate; N-Formimino-L-aspartate; 4-Imidazolone-5-propanoate; 1-(5-Phosphoribosyl)imidazole-4-acetate; D-erythro-1-(Imidazol-4-yl)glycerol 3-phosphate; 1-(5'-Phosphoribosyl)-5-amino-4-imidazolecarboxamide; 5-(5-Phospho-D-ribosylaminoformimino)-1-(5-phosphoribosyl)-imidazole-4-carboxamide; N-(5'-Phospho-D-1'-ribulosylformimino)-5-amino-1-(5''-phospho-D-ribosyl)-4-imidazolecarboxamide; N-Methylhistamine; Imidazole-4-acetaldehyde; (1-Ribosylimidazole)-4-acetate; 4-Imidazolone-5-acetate; 4-(beta-Acetylaminoethyl)imidazole; Hydantoin-5-propionate; Imidazole lactate; Ergothioneine; Thiourocanic acid; 4-Oxoglutaramate; Hercynine; Methylimidazole acetaldehyde; Methylimidazoleacetic acid; N-Carbamyl-L-glutamate; Isoglutamine; Formylisoglutamine; Dihydrourocanate; S-(Hercyn-2-yl)-L-cysteine S-oxide; gamma-L-Glutamyl-S-(hercyn-2-yl)-L-cysteine S-oxide

Modules complete in this genome
* Histidine biosynthesis, PRPP => histidine (M00026)

Related pathways
* Pentose phosphate pathway; Purine metabolism; Alanine, aspartate and glutamate metabolism
